Cardiolipin Biosynthesis CL(a-13:0/i-15:0/21:0/i-22:0) (PW533267)

Organism: Mus musculus
Category: Metabolic
Propagated by homology from PW406520

Summary
Cardiolipin (CL) is an important component of the inner mitochondrial membrane where it constitutes about 20% of the total lipid composition. It is essential for the optimal function of numerous enzymes that are involved in mitochondrial energy metabolism (Wikipedia). Cardiolipin biosynthesis occurs mainly in the mitochondria, but there also exists an alternative synthesis route for CDP-diacylglycerol that takes place in the endoplasmic reticulum. This second route may supplement this pathway. All membrane-localized enzymes are coloured dark green in the image. First, dihydroxyacetone phosphate (or glycerone phosphate) from glycolysis is used by the cytosolic enzyme glycerol-3-phosphate dehydrogenase [NAD(+)] to synthesize sn-glycerol 3-phosphate. Second, the mitochondrial outer membrane enzyme glycerol-3-phosphate acyltransferase esterifies an acyl-group to the sn-1 position of sn-glycerol 3-phosphate to form 1-acyl-sn-glycerol 3-phosphate (lysophosphatidic acid or LPA). Third, the enzyme 1-acyl-sn-glycerol-3-phosphate acyltransferase converts LPA into phosphatidic acid (PA or 1,2-diacyl-sn-glycerol 3-phosphate) by esterifying an acyl-group to the sn-2 position of the glycerol backbone. PA is then transferred to the inner mitochondrial membrane to continue cardiolipin synthesis. Fourth, magnesium-dependent phosphatidate cytidylyltransferase catalyzes the conversion of PA into CDP-diacylglycerol. Fifth, CDP-diacylglycerol--glycerol-3-phosphate 3-phosphatidyltransferase synthesizes phosphatidylglycerophosphate (PGP). Sixth, phosphatidylglycerophosphatase and protein-tyrosine phosphatase dephosphorylates PGP to form phosphatidylglycerol (PG). Last, cardiolipin synthase catalyzes the synthesis of cardiolipin by transferring a phosphatidyl group from a second CDP-diacylglycerol to PG. It requires a divalent metal cation cofactor.

Reactions among these elements
1. Dihydroxyacetone phosphate + NADH => Glycerol 3-phosphate + NAD; catalyst: Glycerol-3-phosphate dehydrogenase [NAD(+)], cytoplasmic (Gpd1)
2. Anteisotridecanoyl-CoA + Glycerol 3-phosphate => Coenzyme A + LysoPA(a-13:0/0:0); catalyst: Glycerol-3-phosphate acyltransferase
3. LysoPA(a-13:0/0:0) + Isopentadecanoyl-CoA => PA(a-13:0/i-15:0) + Coenzyme A; catalyst: 1-Acyl-sn-glycerol-3-phosphate acyltransferase epsilon
4. Cytidine triphosphate + PA(a-13:0/i-15:0) => Pyrophosphate + CDP-DG(a-13:0/i-15:0); catalyst: Phosphatidate cytidylyltransferase 2
5. CDP-DG(a-13:0/i-15:0) + Glycerol 3-phosphate => PGP(a-13:0/i-15:0) + Cytidine monophosphate; catalyst: CDP-diacylglycerol--glycerol-3-phosphate 3-phosphatidyltransferase, mitochondrial

Proteins
Glycerol-3-phosphate dehydrogenase [NAD(+)], cytoplasmic (Gpd1, P13707); Glycerol-3-phosphate dehydrogenase [NAD(+)], cytoplasmic (Gpd1, Q5DTS5); 1-Acyl-sn-glycerol-3-phosphate acyltransferase epsilon (Agpat5, Q9D1E8); 1-acyl-sn-glycerol-3-phosphate acyltransferase epsilon (Agpat5, Q8CGN6); Phosphatidate cytidylyltransferase 2 (Cds2, Q99L43); Phosphatidate cytidylyltransferase 2 (Cds2, Q6NSU1); CDP-diacylglycerol--glycerol-3-phosphate 3-phosphatidyltransferase, mitochondrial (Pgs1, Q8BHF7); CDP-diacylglycerol--glycerol-3-phosphate 3-phosphatidyltransferase, mitochondrial (Pgs1, Q8R4R7); Phosphatidylglycerophosphatase and protein-tyrosine phosphatase 1 (Ptpmt1, Q66GT5); Phosphatidylglycerophosphatase and protein-tyrosine phosphatase 1 (Ptpmt1, Q9D622); Glycerol-3-phosphate acyltransferase; Cardiolipin synthase

Genes in the diagram
Gpam, Crls1

Metabolites
Anteisotridecanoyl-CoA; CDP-DG(a-13:0/i-15:0); Coenzyme A; Cytidine monophosphate; Cytidine triphosphate; Dihydroxyacetone phosphate; Glycerol 3-phosphate; Hydrogen Ion; Isopentadecanoyl-CoA; LysoPA(a-13:0/0:0); NAD; NADH; PA(a-13:0/i-15:0); PG(16:0/16:0); PGP(a-13:0/i-15:0); Phosphate; Pyrophosphate; Water